# De Novo Triacylglycerol Biosynthesis TG(14:1(9Z)/20:4(5Z,8Z,11Z,14Z)/18:1(9Z)) (PW172256)

Organism: Rattus norvegicus
Category: Metabolic
Propagated by homology from PW021857

## Reactions among these elements
1. Dihydroxyacetone phosphate + NADH => Glycerol 3-phosphate + NAD; catalysed by Glycerol-3-phosphate dehydrogenase [NAD(+)], cytoplasmic
2. Myristoleoyl-CoA + Glycerol 3-phosphate => Coenzyme A + LysoPA(14:1(9Z)/0:0); catalysed by Glycerol-3-phosphate acyltransferase (Gpat2)
3. LysoPA(14:1(9Z)/0:0) + Arachidonyl-CoA => Coenzyme A + PA(14:1(9Z)/20:4(5Z,8Z,11Z,14Z)); catalysed by 1-Acyl-sn-glycerol-3-phosphate acyltransferase
4. PA(14:1(9Z)/20:4(5Z,8Z,11Z,14Z)) + Water => DG(14:1(9Z)/20:4(5Z,8Z,11Z,14Z)/0:0) + Phosphate; catalysed by Phosphatidate phosphatase
5. DG(14:1(9Z)/20:4(5Z,8Z,11Z,14Z)/0:0) + Oleoyl-CoA => TG(14:1(9Z)/20:4(5Z,8Z,11Z,14Z)/18:1(9Z)) + Coenzyme A; catalysed by Diacylglycerol O-acyltransferase

## Proteins
Glycerol-3-phosphate dehydrogenase [NAD(+)], cytoplasmic (Gpd1, Q5I0F4)

## Metabolites
Arachidonyl-CoA; Coenzyme A; DG(14:1(9Z)/20:4(5Z,8Z,11Z,14Z)/0:0); Dihydroxyacetone phosphate; Glycerol 3-phosphate; Hydrogen Ion; LysoPA(14:1(9Z)/0:0); Myristoleoyl-CoA; NAD; NADH; Oleoyl-CoA; PA(14:1(9Z)/20:4(5Z,8Z,11Z,14Z)); Phosphate; TG(14:1(9Z)/20:4(5Z,8Z,11Z,14Z)/18:1(9Z)); Water

## Description
A triglyceride (TG, triacylglycerol, TAG, or triacylglyceride) is an ester derived from glycerol and three fatty acids. Triglycerides are the main constituents of body fat in humans and other animals, as well as vegetable fat. They are also present in the blood to enable the bidirectional transference of adipose fat and blood glucose from the liver, and are a major component of human skin oils. (Wikipedia) De novo biosynthesis of triglycerides is also known as the phosphatidic acid pathway, and it is mainly associated with the liver and adipose tissue. All membrane-localized enzymes are coloured dark green in the image. First, dihydroxyacetone phosphate (or glycerone phosphate) from glycolysis is used by the cytosolic enzyme glycerol-3-phosphate dehydrogenase [NAD(+)] to synthesize sn-glycerol 3-phosphate. Second, the mitochondrial outer membrane enzyme glycerol-3-phosphate acyltransferase esterifies an acyl-group to the sn-1 position of sn-glycerol 3-phosphate to form 1-acyl-sn-glycerol 3-phosphate (lysophosphatidic acid or LPA). The next three steps are localized to the endoplasmic reticulum membrane. The enzyme 1-acyl-sn-glycerol-3-phosphate acyltransferase converts LPA into phosphatidic acid (1,2-diacyl-sn-glycerol 3-phosphate) by esterifying an acyl-group to the sn-2 position of the glycerol backbone. Next, magnesium-dependent phosphatidate phosphatase catalyzes the conversion of phosphatidic acid into diacylglycerol. Last, the enzyme diacylglycerol O-acyltransferase synthesizes triacylglycerol from diacylglycerol and a fatty acyl-CoA.